One subsystem of Model Exported from COBRA Toolbox (emilpaulitz/PCM), a genome-scale metabolic model of an organism or community that the file does not name: 5 reactions and 2 genes.

- Adenosine 5-triphosphate + NAD+ => NADP+ + Adenosine 5-diphosphate + H+, proton in the chloroplast. NAD kinase (EC 2.7.1.23), encoded by ATN13_1G30100. KEGG R00104.
- Adenosine 5-triphosphate + NADH => NADPH + Adenosine 5-diphosphate + H+, proton in the chloroplast. ATP:NADH 2'-phosphotransferase, no gene assigned. Evidence and GPR from Uniprot or BRENDA
- NADPH + NAD+ => NADH + NADP+ in the chloroplast. NADPH:NAD+ oxidoreductase, no gene assigned.
- NADH + NADP+ => NADPH + NAD+ in the chloroplast. NADPH:NAD+ oxidoreductase (reversible), no gene assigned.
- H2O, water + NADP+ => Orthophosphate + NAD+ in the chloroplast. NADP+ 2'-phosphohydrolase, encoded by ATN13_2G28050. Evidence and GPR from Uniprot or BRENDA

Genes: ATN13_1G30100, ATN13_2G28050

Subsystem: MetaCyc:NAD(P)/NADPH interconversion